NP_bin_49_pep (JianfengLiu1/Biohydrogen_GEMs_iMeta): Valine, leucine and isoleucine degradation
Organism: an organism or community that the file does not name
3 reactions and 2 genes.
The model file names no subsystems; reactions are grouped by the subsystem or pathway that their identifiers have in BiGG, VMH, KEGG or MetaCyc, so a group may be only a fragment of its pathway.

1. 2 Methylprop 2 enoyl CoA  2 Methylbut 2 enoyl CoA (ECOAH9ir), EC 4.2.1.17
   Trans-2-Methylbut-2-enoyl-CoA + H2O => (S)-3-Hydroxy-2-methylbutyryl-CoA  (cytosol)

2. 3 hydroxyacyl CoA dehydrogenase  2 Methylacetoacetyl CoA (HACD9), EC 1.1.1.178, 1.1.1.35
   (S)-3-Hydroxy-2-methylbutyryl-CoA + NAD+ <=> 2-Methyl-3-acetoacetyl-CoA + H+ + NADH  (cytosol)
   Genes: NP_bin_49_GM000608

3. 2-Methylacetyl-CoA thiolase (MACCOAT), EC 2.3.1.16, 2.3.1.9
   2-Methyl-3-acetoacetyl-CoA + CoA => Acetyl-CoA + Propanoyl-CoA  (cytosol)
   Genes: NP_bin_49_GM000835